iNpar (maureencarey/paradigm): Reactions with no subsystem
Organism: an organism or community that the file does not name
13 reactions.

1. 4-Methyl-2-oxopentanoate:lipoamide oxidoreductase(decarboxylating and acceptor-2-methylpropanoylating) (4M2OPLOXRD), EC 1.2.4.4
   4-Methyl-2-oxopentanoate + H+ + Lipoamide → S-(3-Methylbutanoyl)-dihydrolipoamide + CO2  (cytoplasm)

2. Flavodoxin reductase (NADPH) (FLDR), EC 1.19.1.1
   Flavodoxin (oxidized) - obsolete + H+ + NADPH → Flavodoxin (reduced) - obsolete + NADP+  (cytoplasm)

3. generic_biomass
   0.1364 L-Alanine + 0.1349 L-Arginine + 0.6245 L-Asparagine + 0.2994 L-Aspartate + 60.01 ATP + 0.0674 L-Cysteine + 0.1353 L-Glutamine + 0.3505 L-Glutamate + 0.1827 Glycine + 0.1063 L-Histidine + 0.3566 L-Isoleucine + 0.3405 L-Leucine + 0.5124 L-Lysine + 0.1019 L-Methionine + 0.1823 L-Phenylalanine + 0.1085 L-Proline + 0.3055 L-Serine + 0.2045 L-Threonine + 0.02095 L-Tryptophan + 0.1379 L-Tyrosine + 0.203 L-Valine → 59.81 ADP + biomass + 59.81 H+ + 59.806 Phosphate  (cytoplasm)

4. protein aggregate reaction for biomass (protein_bm)
   0.1364 L-Alanyl-tRNA(Ala) + 0.1349 L-Arginyl-tRNA(Arg) + 0.6245 L-Asparaginyl-tRNA(Asn) + 0.2994 L-Aspartyl-tRNA(Asp) + 0.0674 L-Cysteinyl-tRNA(Cys) + 0.1 N Formylmethionyl tRNA + 0.1353 L-Glutaminyl-tRNA(Gln) + 0.3505 L-Glutamyl-tRNA(Glu) + 0.1827 Glycyl-tRNA(Gly) + 0.1063 L-Histidyl-tRNA(His) + 0.3566 L-Isoleucyl-tRNA(Ile) + 0.3405 L Leucyl tRNA Leu + 0.5124 L-Lysine-tRNA (Lys) + 0.1019 L-Methionyl-tRNA (Met) + 0.1823 L-Phenylalanyl-tRNA(Phe) + 0.1085 L-Prolyl-tRNA(Pro) + 0.3055 L-Seryl-tRNA(Ser) + 0.2045 L-Threonyl-tRNA(Thr) + 0.02095 L-Tryptophanyl-tRNA(Trp) + 0.1379 L-Tyrosyl-tRNA(Tyr) + 0.203 L-Valyl-tRNA(Val) → protein  (cytoplasm)

5. dgl_prod4
   1 2 Diacyl sn glycerol ditetradec 7 enoyl n C141 → diacyl - phosphatidylglycerol (total)  (cytoplasm)

6. lipid aggregate reaction for biomass (lipid_bm)
   diacyl - phosphatidylglycerol (total) → lipid  (cytoplasm)

7. dgl_prod1
   diacylglycerols (total) → diacyl - phosphatidylglycerol (total)  (cytoplasm)

8. dgl_prod7
   1 2 Diacyl sn glycerol dioctadecanoyl n C180 → diacyl - phosphatidylglycerol (total)  (cytoplasm)

9. dgl_prod8
   1 2 Diacyl sn glycerol dioctadec 11 enoyl n C181 → diacyl - phosphatidylglycerol (total)  (cytoplasm)

10. dgl_prod2
   1 2 Diacyl sn glycerol didodecanoyl n C120 → diacyl - phosphatidylglycerol (total)  (cytoplasm)

11. dgl_prod5
   1 2 Diacyl sn glycerol dihexadecanoyl n C160 → diacyl - phosphatidylglycerol (total)  (cytoplasm)

12. dgl_prod6
   1 2 Diacyl sn glycerol dihexadec 9 enoyl n C161 → diacyl - phosphatidylglycerol (total)  (cytoplasm)

13. dgl_prod3
   1 2 Diacyl sn glycerol ditetradecanoyl n C140 → diacyl - phosphatidylglycerol (total)  (cytoplasm)